De Novo Triacylglycerol Biosynthesis TG(16:0/18:0/20:1(11Z)) (SMP0015913, PW016788)

Organism: Homo sapiens
Category: Metabolite Pathway / Metabolic

Description
A triglyceride (TG, triacylglycerol, TAG, or triacylglyceride) is an ester derived from glycerol and three fatty acids. Triglycerides are the main constituents of body fat in humans and other animals, as well as vegetable fat. They are also present in the blood to enable the bidirectional transference of adipose fat and blood glucose from the liver, and are a major component of human skin oils. (Wikipedia) De novo biosynthesis of triglycerides is also known as the phosphatidic acid pathway, and it is mainly associated with the liver and adipose tissue. All membrane-localized enzymes are coloured dark green in the image. First, dihydroxyacetone phosphate (or glycerone phosphate) from glycolysis is used by the cytosolic enzyme glycerol-3-phosphate dehydrogenase [NAD(+)] to synthesize sn-glycerol 3-phosphate. Second, the mitochondrial outer membrane enzyme glycerol-3-phosphate acyltransferase esterifies an acyl-group to the sn-1 position of sn-glycerol 3-phosphate to form 1-acyl-sn-glycerol 3-phosphate (lysophosphatidic acid or LPA). The next three steps are localized to the endoplasmic reticulum membrane. The enzyme 1-acyl-sn-glycerol-3-phosphate acyltransferase converts LPA into phosphatidic acid (1,2-diacyl-sn-glycerol 3-phosphate) by esterifying an acyl-group to the sn-2 position of the glycerol backbone. Next, magnesium-dependent phosphatidate phosphatase catalyzes the conversion of phosphatidic acid into diacylglycerol. Last, the enzyme diacylglycerol O-acyltransferase synthesizes triacylglycerol from diacylglycerol and a fatty acyl-CoA.

Steps
1. NADH + Dihydroxyacetone phosphate + Hydrogen Ion => NAD + Glycerol 3-phosphate; enzyme: Glycerol-3-phosphate dehydrogenase [NAD(+)], cytoplasmic (GPD1)
2. Palmityl-CoA + Glycerol 3-phosphate => Coenzyme A + LPA(16:0/0:0); enzyme: Glycerol-3-phosphate acyltransferase 1, mitochondrial (GPAM)
3. Stearoyl-CoA + LPA(16:0/0:0) => Coenzyme A + PA(16:0/18:0); enzyme: 1-acyl-sn-glycerol-3-phosphate acyltransferase alpha (AGPAT1)
4. Water + PA(16:0/18:0) => DG(16:0/18:0/0:0) + Phosphate; enzyme: Phosphatidate phosphatase LPIN1 (LPIN1)
5. Gondoyl-CoA + DG(16:0/18:0/0:0) => Coenzyme A + TG(16:0/18:0/20:1(11Z))[iso6]; enzyme: Diacylglycerol O-acyltransferase 1 (DGAT1)

Linked pathways
Glycolysis via Dihydroxyacetone phosphate

Proteins
1-acyl-sn-glycerol-3-phosphate acyltransferase alpha (AGPAT1, Q99943); Diacylglycerol O-acyltransferase 1 (DGAT1, O75907); Glycerol-3-phosphate acyltransferase 1, mitochondrial (GPAM, Q9HCL2); Glycerol-3-phosphate dehydrogenase [NAD(+)], cytoplasmic (GPD1, P21695); Phosphatidate phosphatase LPIN1 (LPIN1, Q14693)

Metabolites
Coenzyme A; DG(16:0/18:0/0:0); Dihydroxyacetone phosphate; Glycerol 3-phosphate; Gondoyl-CoA; Hydrogen Ion; LPA(16:0/0:0); NAD; NADH; PA(16:0/18:0); Palmityl-CoA; Phosphate; Stearoyl-CoA; TG(16:0/18:0/20:1(11Z))[iso6]; Water

References
PMID 18238778, PMID 21873652, PMID 16214399, PMID 8944226, PMID 24549054, PMID 7772607, PMID 14702039, PMID 17974005